# Cardiolipin Biosynthesis CL(i-13:0/a-25:0/a-15:0/i-18:0) (SMP0056608, PW057526)

Organism: Homo sapiens
Category: Disease

## Summary
Cardiolipin (CL) is an important component of the inner mitochondrial membrane where it constitutes about 20% of the total lipid composition. It is essential for the optimal function of numerous enzymes that are involved in mitochondrial energy metabolism. (Wikipedia) Cardiolipin biosynthesis occurs mainly in the mitochondria, but there also exists an alternative synthesis route for CDP-diacylglycerol that takes place in the endoplasmic reticulum. This second route may supplement this pathway. All membrane-localized enzymes are coloured dark green in the image. First, dihydroxyacetone phosphate (or glycerone phosphate) from glycolysis is used by the cytosolic enzyme glycerol-3-phosphate dehydrogenase [NAD(+)] to synthesize sn-glycerol 3-phosphate. Second, the mitochondrial outer membrane enzyme glycerol-3-phosphate acyltransferase esterifies an acyl-group to the sn-1 position of sn-glycerol 3-phosphate to form 1-acyl-sn-glycerol 3-phosphate (lysophosphatidic acid or LPA). Third, the enzyme 1-acyl-sn-glycerol-3-phosphate acyltransferase converts LPA into phosphatidic acid (PA or 1,2-diacyl-sn-glycerol 3-phosphate) by esterifying an acyl-group to the sn-2 position of the glycerol backbone. PA is then transferred to the inner mitochondrial membrane to continue cardiolipin synthesis. Fourth, magnesium-dependent phosphatidate cytidylyltransferase catalyzes the conversion of PA into CDP-diacylglycerol. Fifth, CDP-diacylglycerol--glycerol-3-phosphate 3-phosphatidyltransferase synthesizes phosphatidylglycerophosphate (PGP). Sixth, phosphatidylglycerophosphatase and protein-tyrosine phosphatase dephosphorylates PGP to form phosphatidylglycerol (PG). Last, cardiolipin synthase catalyzes the synthesis of cardiolipin by transferring a phosphatidyl group from a second CDP-diacylglycerol to PG. It requires a divalent metal cation cofactor. Newly synthesized cardiolipins undergo remodeling, a process carried out by the enzyme tafazzin. A mutated tafazzin gene disrupts this post-synthetic remodeling and causes Barth syndrome (BTHS), an X-linked human disease (PMID: 16973164). BTHS patients seem to lack acyl specificity and consequently, many potential cardiolipin species can exist (PMID: 16226238).

## Reactions and transport
1. NADH + Dihydroxyacetone phosphate + Hydrogen Ion => NAD + Glycerol 3-phosphate; catalyst: Glycerol-3-phosphate dehydrogenase [NAD(+)], cytoplasmic (GPD1)
2. Isotridecanoyl-CoA + Glycerol 3-phosphate => Coenzyme A + LPA(i-13:0/0:0); catalyst: Glycerol-3-phosphate acyltransferase 1, mitochondrial (GPAM)
3. LPA(i-13:0/0:0) + Anteisopentacosanoyl-CoA => Coenzyme A + PA(i-13:0/a-25:0); catalyst: 1-acyl-sn-glycerol-3-phosphate acyltransferase epsilon (AGPAT5)
4. Cytidine triphosphate + PA(i-13:0/a-25:0) => CDP-DG(i-13:0/a-25:0) + Pyrophosphate; catalyst: Phosphatidate cytidylyltransferase 2 (CDS2); EC 2.7.7.41
5. CDP-DG(i-13:0/a-25:0) + Glycerol 3-phosphate => Cytidine monophosphate + PGP(i-13:0/a-25:0); catalyst: CDP-diacylglycerol--glycerol-3-phosphate 3-phosphatidyltransferase, mitochondrial (PGS1); EC 2.7.8.5
6. Water + PGP(i-13:0/a-25:0) => PG(i-13:0/a-25:0) + Phosphate; catalyst: Phosphatidylglycerophosphatase and protein-tyrosine phosphatase 1 (PTPMT1)
7. CDP-DG(a-15:0/i-18:0) + PG(i-13:0/a-25:0) => Cytidine monophosphate + CL(i-13:0/a-25:0/a-15:0/i-18:0); catalyst: Cardiolipin synthase (CRLS1)

## Linked pathways
Glycolysis via Dihydroxyacetone phosphate

## Proteins
Phosphatidate cytidylyltransferase 2 (CDS2, O95674); Cardiolipin synthase (CRLS1, Q9UJA2); CDP-diacylglycerol--glycerol-3-phosphate 3-phosphatidyltransferase, mitochondrial (PGS1, Q32NB8); Glycerol-3-phosphate acyltransferase 1, mitochondrial (GPAM, Q9HCL2); Glycerol-3-phosphate dehydrogenase [NAD(+)], cytoplasmic (GPD1, P21695); Phosphatidylglycerophosphatase and protein-tyrosine phosphatase 1 (PTPMT1, Q8WUK0); 1-acyl-sn-glycerol-3-phosphate acyltransferase epsilon (AGPAT5, Q9NUQ2)

## Metabolites
Anteisopentacosanoyl-CoA; CDP-DG(a-15:0/i-18:0); CDP-DG(i-13:0/a-25:0); CL(i-13:0/a-25:0/a-15:0/i-18:0); Coenzyme A; Cytidine monophosphate; Cytidine triphosphate; Dihydroxyacetone phosphate; Glycerol 3-phosphate; Hydrogen Ion; Isotridecanoyl-CoA; LPA(i-13:0/0:0); NAD; NADH; PA(i-13:0/a-25:0); PG(i-13:0/a-25:0); PGP(i-13:0/a-25:0); Phosphate; Pyrophosphate; Water

## References
PMID 16678169, PMID 21173190, PMID 22409430, PMID 18238778, PMID 16460752, PMID 24549054, PMID 7772607, PMID 14702039, PMID 17974005